Zeatin biosynthesis in Streptococcus sanguinis SK1059
Subsystem of AGORA2 Streptococcus sanguinis SK1059, a genome-scale metabolic model of Streptococcus sanguinis SK1059, version 2.01. It holds 3 reactions and 3 genes.

1. 2-Isopentenyl-diphosphate:ATP delta2-isopentenyltransferase
   ATP + Dimethylallyl diphosphate + H+ <=> Isopentenyladenosine-5-triphosphate + Diphosphate  (cytosol)
   Genes: HMPREF9396_RS10530 or WP_002927090.1

2. O-Acetyl-L-serine acetate-lyase (adding N6-substituted adenine)
   O-Acetyl-L-serine + trans-Zeatin <=> Acetate + H+ + Lupinate  (cytosol)
   Genes: WP_002907129.1

3. 2-Isopentenyl-diphosphate:ADP delta2-isopentenyltransferase
   ADP + Dimethylallyl diphosphate + H+ <=> Isopnetenyladenosine-5-diphosphate + Diphosphate  (cytosol)
   Genes: WP_002927090.1 or HMPREF9396_RS10530